One subsystem of AGORA2 Staphylococcus epidermidis ATCC 12228, a genome-scale metabolic model of Staphylococcus epidermidis ATCC 12228, version 2.01: 12 reactions and 6 genes.

1. 5-aminosalicylic acid acetylation
   5-Aminosalicylic Acid (Mesalamine) [extracellular space] + Acetyl-CoA [cytosol] => N-Acetyl-5-Aminosalicylic Acid [extracellular space] + Coenzyme A [cytosol]
   Genes: 176280.1.256_49.peg

2. Glycerone Phosphate Phosphohydrolase (Fostamatinib)
   O2 [extracellular space] + R788 (Fostamatinib) [extracellular space] => Carbon dioxide [extracellular space] + proton [cytosol] + hydrogenphosphate [cytosol] + R406 [extracellular space]
   Genes: 176280.1.2146.peg

3. Balsalazide Microbiota azo-reduction (NADP)
   Balsalazide + 2 proton + 2 Nicotinamide adenine dinucleotide phosphate - reduced <=> 5-Aminosalicylic Acid (Mesalamine) + 4-Aminobenzoyl-Beta-Alanine + 2 Nicotinamide adenine dinucleotide phosphate  (cytosol)
   Genes: 176280.1.304_4.peg

4. Olsalazine Microbiota azo-reduction (NADP)
   2 proton + 2 Nicotinamide adenine dinucleotide phosphate - reduced + Olsalazine <=> 2 5-Aminosalicylic Acid (Mesalamine) + 2 Nicotinamide adenine dinucleotide phosphate  (cytosol)
   Genes: 176280.1.304_4.peg

5. Sulfasalazine Microbiota azo-reduction (NADP)
   3 proton + 2 Nicotinamide adenine dinucleotide phosphate - reduced + Sulfasalazine <=> 5-Aminosalicylic Acid (Mesalamine) + 2 Nicotinamide adenine dinucleotide phosphate + Sulfapyridine  (cytosol)
   Genes: 176280.1.304_4.peg

6. Chloramphenicol Microbiota nitroreduction
   Chloramphenicol + proton + Nicotinamide adenine dinucleotide phosphate - reduced <=> Water + Nicotinamide adenine dinucleotide phosphate + Nitrosochloramphenicol  (cytosol)
   Genes: 176280.1.1919.peg or 176280.1.2025.peg

7. Clonazepam Microbiota nitroreduction
   Clonazepam + 3 proton + 3 Nicotinamide adenine dinucleotide phosphate - reduced <=> 7-Aminoclonazepam + 2 Water + 3 Nicotinamide adenine dinucleotide phosphate  (cytosol)
   Genes: 176280.1.1919.peg or 176280.1.2025.peg

8. Cytidine Deaminase (Gemcitabine)
   Gemcitabine + Water + proton => 2,2-Difluorodeoxyuridine + Ammonium  (cytosol)
   Genes: 176280.1.1223.peg

9. 5-aminosalicylic acid acetylation
   Acetyl-CoA [cytosol] + Isoniazid [extracellular space] <=> N-Acetylisoniazid [extracellular space] + Coenzyme A [cytosol]
   Genes: 176280.1.256_49.peg

10. Neoprontosil Microbiota azo-reduction (NADP)
   5 proton + 5 Nicotinamide adenine dinucleotide phosphate - reduced + Neoprontosil + 2 Ammonium <=> 4 Water + 5 Nicotinamide adenine dinucleotide phosphate + 3 Sulfanilamide  (cytosol)
   Genes: 176280.1.304_4.peg

11. Prontosil Microbiota azo-reduction (NADP)
   2 proton + 2 Nicotinamide adenine dinucleotide phosphate - reduced + Prontosil <=> 2 Nicotinamide adenine dinucleotide phosphate + Sulfanilamide + 1,2,4-Triaminobenzene  (cytosol)
   Genes: 176280.1.304_4.peg

12. Nitrazepam Microbiota nitroreduction
   3 proton + 3 Nicotinamide adenine dinucleotide phosphate - reduced + Nitrazepam, Benzalin, Neozepam <=> 7-Amino Nitrozepam + 2 Water + 3 Nicotinamide adenine dinucleotide phosphate  (cytosol)
   Genes: 176280.1.1919.peg or 176280.1.2025.peg

Genes: 176280.1.256_49.peg, 176280.1.2146.peg, 176280.1.304_4.peg, 176280.1.1919.peg, 176280.1.2025.peg, 176280.1.1223.peg

Subsystem: Drug metabolism